16bestgem Ectocarpus sp7: pyrimidine deoxyribonucleotides de novo biosynthesis IV
Organism: Ectocarpus
5 reactions and 38 genes.

reaction | equation | compartment | EC | gene rule | PMID
CDPREDUCT-RXN | CDP + a reduced thioredoxin -> dCDP + an oxidized thioredoxin + H2O | cytosol | - | (Ec_21_002920_1 and Ec_11_002180_1 and Ec_06_005120_1 and Ec_17_003700_2 and Ec_17_003700_1) or (Ec_09_002740_1) or (Ec_04_006460_1) or (Ec_11_002180_1) or (Ec_19_000440_1) or (Ec_17_003700_1) or (Ec_21_002920_1) or (Ec_19_000440_1 and Ec_06_005570_1) or (Ec_17_003700_2) or (Ec_04_001300_1) or (Ec_06_005570_1) or (Ec_21_002920_1 and Ec_11_002180_1) or (Ec_06_005120_1) or (Ec_11_002170_1) or (Ec_17_003700_3) | -
ATP:nucleoside-diphosphate phosphatransferase | ATP + dCDP -> ADP + dCTP | cytosol | - | (Ec_21_002920_1) or (Ec_11_005170_1) or (Ec_03_001380_1) or (Ec_22_002830_1) or (Ec_17_003700_1) or (Ec_10_005390_1) or (Ec_22_003280_1) or (Ec_04_001140_1) or (Ec_11_004330_1) or (Ec_16_005090_1) or (Ec_07_000140_3 and Ec_07_000140_2 and Ec_07_000140_1) or (Ec_06_003080_1) or (Ec_26_004110_1) or (Ec_11_002180_1) or (Ec_07_000140_1) or (Ec_07_000140_3 and Ec_07_000140_2 and Ec_07_000140_1 and Ec_06_003080_1) or (Ec_21_002920_1 and Ec_11_002180_1) or (Ec_04_001140_1 and Ec_26_003930_1) or (Ec_22_003280_1 and Ec_11_004330_1) or (Ec_21_002920_1 and Ec_11_002180_1 and Ec_06_005120_1 and Ec_17_003700_2 and Ec_17_003700_1) or (Ec_11_002170_1) or (Ec_17_003700_2) or (Ec_26_003930_1) or (Ec_14_004920_1) or (Ec_07_003680_1) or (Ec_06_005120_1) or (Ec_26_004110_2) or (Ec_26_004110_1 and Ec_26_004110_2) or (Ec_17_003700_3) | -
5,10-Methylenetetrahydrofolate:dUMP C-methyltransferase | a 5,10-methylenetetrahydrofolate + dUMP -> dTMP + a 7,8-dihydrofolate | cytosol | - | (Ec_03_000890_1) or (Ec_09_002320_1 and Ec_09_002320_2) or (Ec_12_004050_1) or (Ec_27_004630_1) or (Ec_12_009150_1) or (Ec_22_001230_1) | -
ATP:dTMP phosphotransferase | ATP + dTMP -> ADP + dTDP | cytosol | - | (Ec_01_002020_1) or (Ec_20_004950_1) | -
ATP:nucleoside-diphosphate phosphatransferase | ATP + dTDP -> ADP + dTTP | cytosol | - | (Ec_26_004110_1) or (Ec_17_003700_1) or (Ec_10_005390_1) or (Ec_11_004330_1) or (Ec_11_002180_1) or (Ec_21_002920_1) or (Ec_16_005090_1) or (Ec_22_003280_1) or (Ec_07_000140_3 and Ec_07_000140_2 and Ec_07_000140_1) or (Ec_03_001380_1) or (Ec_06_003080_1) or (Ec_11_005170_1) or (Ec_22_002830_1) or (Ec_04_001140_1) or (Ec_07_000140_1) or (Ec_07_000140_3 and Ec_07_000140_2 and Ec_07_000140_1 and Ec_06_003080_1) or (Ec_21_002920_1 and Ec_11_002180_1) or (Ec_04_001140_1 and Ec_26_003930_1) or (Ec_22_003280_1 and Ec_11_004330_1) or (Ec_21_002920_1 and Ec_11_002180_1 and Ec_06_005120_1 and Ec_17_003700_2 and Ec_17_003700_1) or (Ec_11_002170_1) or (Ec_17_003700_2) or (Ec_26_003930_1) or (Ec_14_004920_1) or (Ec_07_003680_1) or (Ec_06_005120_1) or (Ec_26_004110_2) or (Ec_26_004110_1 and Ec_26_004110_2) or (Ec_17_003700_3) | -

Genes: Ec_21_002920_1, Ec_11_002180_1, Ec_06_005120_1, Ec_17_003700_2, Ec_17_003700_1, Ec_09_002740_1, Ec_04_006460_1, Ec_19_000440_1, Ec_06_005570_1, Ec_04_001300_1, Ec_11_002170_1, Ec_17_003700_3, Ec_11_005170_1, Ec_03_001380_1, Ec_22_002830_1, Ec_10_005390_1, Ec_22_003280_1, Ec_04_001140_1, Ec_11_004330_1, Ec_16_005090_1, Ec_07_000140_3, Ec_07_000140_2, Ec_07_000140_1, Ec_06_003080_1, Ec_26_004110_1, Ec_26_003930_1, Ec_14_004920_1, Ec_07_003680_1, Ec_26_004110_2, Ec_01_002020_1, Ec_20_004950_1, Ec_03_000890_1, Ec_09_002320_1, Ec_09_002320_2, Ec_12_004050_1, Ec_27_004630_1, Ec_12_009150_1, Ec_22_001230_1